Pathway: Pantothenate and CoA biosynthesis - Sphingopyxis sp. OPL5
KEGG pathway spog00770
Organism: Sphingopyxis sp. OPL5 (Prokaryotes > Bacteria > Alphaproteobacteria > Sphingopyxis)
Derived from the reference map by orthology, which does not show that the pathway is active here.
Only part of this genome's gene assignments is listed here.
Class: Metabolism > Metabolism of cofactors and vitamins

Reactions
3-Methyl-2-oxobutanoic acid => 2-Dehydropantoate. 5,10-Methylenetetrahydrofolate + 3-Methyl-2-oxobutanoic acid + H2O <=> Tetrahydrofolate + 2-Dehydropantoate (R01226, EC 2.1.2.11). Catalysed by 3-methyl-2-oxobutanoate hydroxymethyltransferase: panB (EEB18_006570).
Pantetheine 4'-phosphate <=> Dephospho-CoA. ATP + Pantetheine 4'-phosphate <=> Diphosphate + Dephospho-CoA (R03035, EC 2.7.7.3). Catalysed by pantetheine-phosphate adenylyltransferase: coaD (EEB18_006485).
Dephospho-CoA => CoA. ATP + Dephospho-CoA <=> ADP + CoA (R00130, EC 2.7.1.24). Catalysed by dephospho-CoA kinase: coaE (EEB18_010640).
3-Aminopropanal => beta-Alanine. 3-Aminopropanal + NAD+ + H2O <=> beta-Alanine + NADH + H+ (R00904, EC 1.2.1.3). Catalysed by aldehyde dehydrogenase (NAD+): EEB18_020010.
Pantetheine 4'-phosphate <=> Dephospho-CoA. Dephospho-CoA + H2O <=> Pantetheine 4'-phosphate + AMP (R03036, EC 3.6.1.9). Catalysed by nucleoside triphosphate diphosphatase: mazG (EEB18_018610).
CoA + Apo-[acyl-carrier protein] => Acyl-carrier protein + Adenosine 3',5'-bisphosphate. CoA + Apo-[acyl-carrier protein] <=> Adenosine 3',5'-bisphosphate + Acyl-carrier protein (R01625, EC 2.7.8.7). Catalysed by holo-[acyl-carrier protein] synthase: EEB18_022250.
Pyruvate => (S)-2-Acetolactate. (S)-2-Acetolactate + CO2 <=> 2 Pyruvate (R00226, EC 2.2.1.6). Catalysed by acetolactate synthase I/III small subunit: ilvN (EEB18_003190).
(S)-2-Acetolactate => (R)-2,3-Dihydroxy-3-methylbutanoate. (R)-2,3-Dihydroxy-3-methylbutanoate + NADP+ <=> (S)-2-Acetolactate + NADPH + H+ (R04439, EC 1.1.1.86). Catalysed by ketol-acid reductoisomerase: ilvC (EEB18_003195).
(R)-2,3-Dihydroxy-3-methylbutanoate => 3-Methyl-2-oxobutanoic acid. (R)-2,3-Dihydroxy-3-methylbutanoate <=> 3-Methyl-2-oxobutanoic acid + H2O (R04441, EC 4.2.1.9). Catalysed by dihydroxy-acid dehydratase: ilvD (EEB18_020855).

Modules complete in this genome
Valine/isoleucine biosynthesis, pyruvate => valine / 2-oxobutanoate => isoleucine (M00019)
Coenzyme A biosynthesis, pantothenate => CoA (M00120)
